One subsystem of Generated by homology with MetaCyc database (JunGeng/Microbiota-D3), a genome-scale metabolic model of Granulicatella elegans ATCC 700633: 5 reactions and 5 genes.

reaction | equation | compartment | EC | gene rule | PMID
phosphoglycerate kinase;3-phosphoglycerate kinase | ATP + 3-phospho-D-glycerate <-> ADP + 3-phospho-D-glyceroyl-phosphate | system | 2.7.2.3 | WP_006703956.1 | -
transketolase;D-fructose 6-phosphate:D-glyceraldehyde-3-phosphate glycolaldehydetransferase | D-erythrose 4-phosphate + D-xylulose 5-phosphate <-> beta-D-fructofuranose 6-phosphate + D-glyceraldehyde 3-phosphate | system | 2.2.1.1 | WP_006702859.1 | -
transketolase;sedoheptulose-7-phosphate:D-glyceraldehyde-3-phosphate glycoaldehyde transferase | Sedoheptulose7-phosphate + D-glyceraldehyde 3-phosphate <-> ribose-5-phosphate + D-xylulose 5-phosphate | system | 2.2.1.1 | WP_006702859.1 | -
ribose-5-phosphate isomerase;ribose-5-phosphate isomerase A;ribose 5-phosphate isomerase | ribose-5-phosphate <-> D-ribulose 5-phosphate | system | 5.3.1.6 | WP_006703229.1 | -
triose phosphate isomerase;D-glyceraldehyde-3-phosphate aldose-ketose-isomerase;triosephosphate isomerase;triose-phosphate isomerase | D-glyceraldehyde 3-phosphate <-> glycerone phosphate | system | 5.3.1.1 | WP_006703148.1 or WP_040507405.1 | -

Subsystem: Calvin-Benson-Bassham cycle